Pathway: Protein export - Bacillus thuringiensis serovar finitimus YBT-020
KEGG pathway btf03060
Organism: Bacillus thuringiensis serovar finitimus YBT-020 (Prokaryotes > Bacteria > Bacilli > Bacillus)
The steps and any description are KEGG's general ones. This genome's genes are matched to them by orthology.
Class: Genetic Information Processing > Folding, sorting and degradation

The protein export is the active transport of proteins from the cytoplasm to the exterior of the cell, or to the periplasmic compartment in Gram-negative bacteria. The sec dependent pathway is the general protein export system that transports newly synthesized proteins into or across the cell membrane. The translocation channel is formed from a conserved trimeric membrane protein complex, called the Sec61/SecY complex. The twin-arginine translocation (Tat) pathway is another protein transport system that transports folded proteins in bacteria, archaea, and chloroplasts. Many Tat systems comprise three functionally different membrane proteins, TatA, TatB, and TatC, but TatA and TatE seem to have overlapping functions, with TatA having by far the more important role.

## Genes
  secY (YBT020_00640): preprotein translocase subunit SecY [K03076]
  secY (YBT020_13665): preprotein translocase subunit SecY [K03076]
  secE (YBT020_00460): preprotein translocase subunit SecE [K03073]
  secG (YBT020_25335): preprotein translocase subunit SecG [K03075]
  YBT020_21730: bifunctional preprotein translocase subunit SecD/SecF [K12257]
  yajC (YBT020_21755): preprotein translocase subunit YajC [K03210]
  YBT020_24945: OxaA-like protein precursor [K03217]
  YBT020_27375: OxaA-like protein precursor [K03217]
  YBT020_04700: preprotein translocase subunit SecA [K03070; EC 7.4.2.8]
  YBT020_25825: preprotein translocase subunit SecA [K03070; EC 7.4.2.8]
  YBT020_18870: signal recognition particle protein [K03106; EC 3.6.5.4]
  YBT020_18880: signal recognition particle-docking protein FtsY [K03110]
  YBT020_01615: anion-transporting ATPase family protein [K01551; EC 7.3.2.7, 7.3.-.-]
  tatA (YBT020_11490): twin arginine translocase protein A [K03116]
  YBT020_11495: TatCD protein [K03118]
  YBT020_02620: signal peptidase I [K03100; EC 3.4.21.89]
  YBT020_06350: signal peptidase I [K03100; EC 3.4.21.89]
  YBT020_15290: signal peptidase I [K03100; EC 3.4.21.89]
  YBT020_15355: signal peptidase I [K03100; EC 3.4.21.89]
  YBT020_18840: signal peptidase I S [K03100; EC 3.4.21.89]
  lspA (YBT020_19120): lipoprotein signal peptidase [K03101; EC 3.4.23.36]
  YBT020_07040: signal peptidase I [K13280; EC 3.4.21.89]
